One subsystem of iPae_1146_medium (maxm4/paSAmcs), a genome-scale metabolic model of Pseudomonas aeruginosa PAO1: 239 reactions and 297 genes (part 1 of 2).

reaction | equation | compartment | EC | gene rule | PMID
gamma-butyrobetaine transport in via ABC system | H2O [cytoplasm] + ATP [cytoplasm] + gamma-butyrobetaine [extracellular] => H+ [cytoplasm] + Phosphate [cytoplasm] + ADP [cytoplasm] + gamma-butyrobetaine [cytoplasm] | several | - | (PA5376 and PA5377 and PA5378) or (PA3891 and PA3890 and PA3889 and PA3888) | -
choline transport via ABC system | H2O [cytoplasm] + ATP [cytoplasm] + Choline [extracellular] => H+ [cytoplasm] + Phosphate [cytoplasm] + ADP [cytoplasm] + Choline [cytoplasm] | several | - | (PA5376 and PA5377 and PA5378) or (PA3891 and PA3890 and PA3889 and PA3888) | -
choline transport in via proton symport | H+ [extracellular] + Choline [extracellular] <=> H+ [cytoplasm] + Choline [cytoplasm] | several | - | PA5291 or betT1 or PA3933 | -
L-carnitine transport via ABC system | H2O [cytoplasm] + ATP [cytoplasm] + Carnitine [extracellular] => H+ [cytoplasm] + Phosphate [cytoplasm] + ADP [cytoplasm] + Carnitine [cytoplasm] | several | - | (PA5376 and PA5377 and PA5378) or (PA3891 and PA3890 and PA3889 and PA3888) | -
Carnitine transporter | H+ [extracellular] + Carnitine [extracellular] <=> H+ [cytoplasm] + Carnitine [cytoplasm] | several | - | PA5291 | -
proline betaine transport in via ABC system | H2O [cytoplasm] + ATP [cytoplasm] + Stachydrine [extracellular] => H+ [cytoplasm] + Phosphate [cytoplasm] + ADP [cytoplasm] + Stachydrine [cytoplasm] | several | 3.6.3.32 | (PA5376 and PA5377 and PA5378) or (PA3891 and PA3890 and PA3889 and PA3888) | -
spermidine transport via ABC system | H2O [cytoplasm] + ATP [cytoplasm] + Spermidine [extracellular] => H+ [cytoplasm] + Phosphate [cytoplasm] + ADP [cytoplasm] + Spermidine [cytoplasm] | several | 3.6.3.31 | (PA0206 and PA0205 and PA0204 and PA0203) or (PA3254 and PA3252 and PA3253 and PA3250) or (PA0326 and PA0325 and PA0324 and PA0323) or (PA0603 and PA0605 and PA0606 and PA0604 and PA0602) or (potA and potB and potC and potD) | -
molybdate transport via ABC system | H2O [cytoplasm] + ATP [cytoplasm] + Molybdate [extracellular] => H+ [cytoplasm] + Phosphate [cytoplasm] + ADP [cytoplasm] + Molybdate [cytoplasm] | several | 3.6.3.29 | (cysW and cysA and cysT) or (modB and modC and modA) | -
putrescine transport via ABC system | H2O [cytoplasm] + ATP [cytoplasm] + Putrescine [extracellular] => H+ [cytoplasm] + Phosphate [cytoplasm] + ADP [cytoplasm] + Putrescine [cytoplasm] | several | 3.6.3.31 | (PA0326 and PA0325 and PA0324 and PA0323) or (PA3254 and PA3252 and PA3253 and PA3250) or (PA0206 and PA0205 and PA0204 and PA0203) or (potA and potB and potC and potD) or (PA0603 and PA0605 and PA0606 and PA0604 and PA0602) or (spuD and spuE and spuF and spuG and spuH) | -
putrescine/ornithine antiporter | Ornithine [cytoplasm] + Putrescine [extracellular] <=> Putrescine [cytoplasm] + Ornithine [extracellular] | several | - | PA1819 | -
ornithine transport via ABC system | H2O [cytoplasm] + ATP [cytoplasm] + Ornithine [extracellular] => H+ [cytoplasm] + Phosphate [cytoplasm] + ADP [cytoplasm] + Ornithine [cytoplasm] | several | 3.6.3.21 | (hisJ and hisQ and hisM and hisP) or (PA5153 and PA5154 and PA5155 and PA5152) or (aotJ and aotM and aotP and aotQ) | -
Arginine/ornithine antiporter | Ornithine [cytoplasm] + L-Arginine [extracellular] <=> L-Arginine [cytoplasm] + Ornithine [extracellular] | several | - | arcD | -
Arginine:Agmatine antiporter | L-Arginine [extracellular] + Agmatine [cytoplasm] <=> L-Arginine [cytoplasm] + Agmatine [extracellular] | several | - | PA1819 | -
fumarate transport in via proton symport (3 h+) | 3 H+ [extracellular] + Fumarate [extracellular] <=> 3 H+ [cytoplasm] + Fumarate [cytoplasm] | several | - | (PA0886 and PA0884 and PA0885) or (PA5169 and PA5167 and PA5168) | -
Sodium-fumarate symporter (dctA and dctPQM) | Fumarate [extracellular] + Na+ [extracellular] <=> Fumarate [cytoplasm] + Na+ [cytoplasm] | several | - | (PA0884 and PA0885 and PA0886) or (PA5169 and PA5168 and PA5167) | -
fumarate transport in/out via proton symport | H+ [extracellular] + Fumarate [extracellular] <=> H+ [cytoplasm] + Fumarate [cytoplasm] | several | - | dctA or PA0119 | -
D-malate transport in via proton symport | H+ [extracellular] + D-Malate [extracellular] <=> H+ [cytoplasm] + D-Malate [cytoplasm] | several | - | (PA0886 and PA0884 and PA0885) or PA0119 or (PA5169 and PA5167 and PA5168) or dctA | -
L-arginine transport via ABC system | H2O [cytoplasm] + ATP [cytoplasm] + L-Arginine [extracellular] => H+ [cytoplasm] + Phosphate [cytoplasm] + ADP [cytoplasm] + L-Arginine [cytoplasm] | several | 3.6.3.21 | (aotJ and aotM and aotP and aotQ) or (hisJ and hisQ and hisM and hisP) or (PA5152 and PA5153 and PA5154 and PA5155) | -
L-leucine transport via ABC system | H2O [cytoplasm] + ATP [cytoplasm] + L-Leucine [extracellular] => H+ [cytoplasm] + Phosphate [cytoplasm] + ADP [cytoplasm] + L-Leucine [cytoplasm] | several | - | (braC and braD and braE and braF and braG) or (PA4909 and PA4910 and PA4912 and PA4913 and PA4911) | -
L-leucine transport in via proton symport | L-Leucine [extracellular] + Na+ [extracellular] <=> L-Leucine [cytoplasm] + Na+ [cytoplasm] | several | - | braB | -
L-leucine transport in/out via proton symport | H+ [extracellular] + L-Leucine [extracellular] <=> H+ [cytoplasm] + L-Leucine [cytoplasm] | several | - | braZ | -
L-valine transport via ABC system | H2O [cytoplasm] + ATP [cytoplasm] + L-Valine [extracellular] => H+ [cytoplasm] + Phosphate [cytoplasm] + ADP [cytoplasm] + L-Valine [cytoplasm] | several | - | (braC and braD and braE and braF and braG) or (PA4909 and PA4910 and PA4912 and PA4913 and PA4911) | -
L-valine transport in via proton symport | L-Valine [extracellular] + Na+ [extracellular] <=> L-Valine [cytoplasm] + Na+ [cytoplasm] | several | - | braB | -
L-glutamate transport via ABC system | H2O [cytoplasm] + ATP [cytoplasm] + L-Glutamine [extracellular] => H+ [cytoplasm] + Phosphate [cytoplasm] + ADP [cytoplasm] + L-Glutamine [cytoplasm] | several | 3.6.3.21 | (PA1339 and PA1340 and PA1341 and PA1342) or (PA4192 and PA4193 and PA4194 and PA4195) or (PA5074 and PA5075 and PA5076) | -
Hypoxanthine ion-coupled transport | H+ [extracellular] + HYXN [extracellular] <=> H+ [cytoplasm] + HYXN [cytoplasm] | several | - | PA1507 or PA0352 or uraA or PA4719 or PA1519 | -
butanesulfonate transport via ABC system | H2O [cytoplasm] + ATP [cytoplasm] + butanesulfonate [extracellular] => H+ [cytoplasm] + Phosphate [cytoplasm] + ADP [cytoplasm] + butanesulfonate [cytoplasm] | several | - | (PA2296 and PA2295 and PA2294) or (PA2309 and PA2308 and PA2307) or (PA3447 and PA3448 and PA3449) | -
L-histidine transport via ABC system | H2O [cytoplasm] + ATP [cytoplasm] + L-Histidine [extracellular] => H+ [cytoplasm] + Phosphate [cytoplasm] + ADP [cytoplasm] + L-Histidine [cytoplasm] | several | 3.6.3.21 | (hisJ and hisM and PA2026 and hisQ) or (PA5153 and PA5154 and PA5155 and PA5152) | -
HISt2 | H+ [extracellular] + L-Histidine [extracellular] <=> H+ [cytoplasm] + L-Histidine [cytoplasm] | several | - | PA5097 | -
fatty-acid--CoA ligase (n-C14:0) transport | CoA [cytoplasm] + ATP [cytoplasm] + Myristic acid [extracellular] => Myristoyl-CoA [cytoplasm] + PPi [cytoplasm] + AMP [cytoplasm] | several | - | (fadD1 and PA1288) or (fadD1 and PA4589) or (fadD2 and PA4589) or (fadD2 and PA1288) | -
fatty-acid--CoA ligase (hexadecanoate) transport | CoA [cytoplasm] + ATP [cytoplasm] + Palmitate [extracellular] => Palmitoyl-CoA [cytoplasm] + PPi [cytoplasm] + AMP [cytoplasm] | several | - | (fadD1 and PA1288) or (fadD2 and PA1288) or (fadD1 and PA4589) or (fadD2 and PA4589) | -
phosphonate transport via ABC system | H2O [cytoplasm] + ATP [cytoplasm] + Phosphonate [extracellular] => H+ [cytoplasm] + Phosphate [cytoplasm] + ADP [cytoplasm] + Phosphonate [cytoplasm] | several | - | (PA3314 and PA3313 and PA3315 and PA3316) or (PA3376 and PA3375) or (phnC and PA3383 and phnE) | -
Lead (Pb+2) ABC transporter | H2O [cytoplasm] + ATP [cytoplasm] + Pb [cytoplasm] => H+ [cytoplasm] + Phosphate [cytoplasm] + ADP [cytoplasm] + Pb [extracellular] | several | - | PA3690 or PA3920 | -
Mercury (Hg+2) ABC transporter | H2O [cytoplasm] + ATP [cytoplasm] + Hg2+ [cytoplasm] => H+ [cytoplasm] + Phosphate [cytoplasm] + ADP [cytoplasm] + Hg2+ [extracellular] | several | - | PA3690 or PA3920 | -
Potassium uptake | K+ [extracellular] <=> K+ [cytoplasm] | several | - | PA4925 or PA5121 or PA1408 or PA3739 or PA5021 | -
L-proline transport via ABC system | H2O [cytoplasm] + ATP [cytoplasm] + L-Proline [extracellular] => H+ [cytoplasm] + Phosphate [cytoplasm] + ADP [cytoplasm] + L-Proline [cytoplasm] | several | - | (PA5094 and PA5095 and PA5096 and PA5097) or (PA3891 and PA3890 and PA3889) | -
sodium-proline symport | L-Proline [extracellular] + Na+ [extracellular] <=> L-Proline [cytoplasm] + Na+ [cytoplasm] | several | - | putP | -
glycine betaine transport via ABC system | H2O [cytoplasm] + ATP [cytoplasm] + BET [extracellular] => H+ [cytoplasm] + Phosphate [cytoplasm] + ADP [cytoplasm] + BET [cytoplasm] | several | - | (PA5096 and PA5095 and PA5094) or (PA3891 and PA3890 and PA3889 and PA3888) or (PA5376 and PA5377 and PA5378) | -
orotate efflux via proton symport | H+ [extracellular] + Orotate [extracellular] <=> H+ [cytoplasm] + Orotate [cytoplasm] | several | - | (PA5169 and PA5167 and PA5168) or (PA0886 and PA0884 and PA0885) or dctA or PA0119 | -
iron (II) transport via ABC system | H2O [cytoplasm] + ATP [cytoplasm] + Fe2+ [extracellular] => H+ [cytoplasm] + Phosphate [cytoplasm] + ADP [cytoplasm] + Fe2+ [cytoplasm] | several | - | (PA5217 and PA3538 and PA5216) or (hitA and hitB) | -
FeoB iron (II) transporter | Fe2+ [extracellular] <=> Fe2+ [cytoplasm] | several | - | PA4358 | -
sulfate transport in via proton symport | H+ [extracellular] + Sulfate [extracellular] => H+ [cytoplasm] + Sulfate [cytoplasm] | several | - | PA0103 | -
Gamma-aminobutyrate permease | H+ [extracellular] + GABA [extracellular] <=> H+ [cytoplasm] + GABA [cytoplasm] | several | - | gabP or PA0789 or aroP1 or aroP2 | -
malonate transport | Na+ [extracellular] + Malonate [extracellular] <=> Malonate [cytoplasm] + Na+ [cytoplasm] | several | - | PA0215 and PA0216 | -
Thiosulfate-ABC transport | H2O [cytoplasm] + ATP [cytoplasm] + H2S2O3 [extracellular] <=> H+ [cytoplasm] + Phosphate [cytoplasm] + ADP [cytoplasm] + H2S2O3 [cytoplasm] | several | 3.6.3.25 | cysT and cysW and cysA | -
sulfate transport via ABC system | H2O [cytoplasm] + ATP [cytoplasm] + Sulfate [extracellular] => H+ [cytoplasm] + Phosphate [cytoplasm] + ADP [cytoplasm] + Sulfate [cytoplasm] | several | 3.6.3.25 | sbp and cysT and cysW and cysA | -
L-cysteine transport via ABC system | H2O [cytoplasm] + ATP [cytoplasm] + L-Cysteine [extracellular] => H+ [cytoplasm] + Phosphate [cytoplasm] + ADP [cytoplasm] + L-Cysteine [cytoplasm] | several | 3.6.3.21 | (PA0313 and PA0314) or (PA2204 and PA2203 and PA2202) | -
L-cystine transport via ABC system | ATP [cytoplasm] + L-Cystine [extracellular] => Phosphate [cytoplasm] + ADP [cytoplasm] + L-Cystine [cytoplasm] | several | - | (PA0313 and PA0314) or (PA2204 and PA2203 and PA2202) | -
Thiamine transport in via proton symport | H+ [extracellular] + Thiamin [extracellular] <=> H+ [cytoplasm] + Thiamin [cytoplasm] | several | - | codB or PA0443 or PA2073 or PA0476 or PA1419 or PA5099 | -
xanthine transport in via proton symport | H+ [extracellular] + XAN [extracellular] <=> H+ [cytoplasm] + XAN [cytoplasm] | several | - | codB or PA0476 or PA5099 or PA1519 or PA1419 or PA0166 or PA0352 or PA2938 or PA0443 or PA2073 or uraA or PA1507 or PA4719 | -
allantoin transport in/out via proton symport | H+ [extracellular] + Allantoin [extracellular] <=> H+ [cytoplasm] + Allantoin [cytoplasm] | several | - | PA0443 or PA1419 or PA2073 or codB or PA0476 or PA5099 | -
phosphate transport in/out via proton symporter | H+ [extracellular] + Phosphate [extracellular] <=> H+ [cytoplasm] + Phosphate [cytoplasm] | several | - | PA0450 or PA5207 or PA4292 | -
cytosine transport in via proton symport | H+ [extracellular] + Cytosine [extracellular] <=> H+ [cytoplasm] + Cytosine [cytoplasm] | several | - | PA0476 or PA1419 or codB or PA5099 or PA0443 or PA2073 | -
ADNt2r | H+ [extracellular] + Adenosine [extracellular] <=> H+ [cytoplasm] + Adenosine [cytoplasm] | several | - | PA0476 or PA0443 or PA5099 or PA1419 | -
Cytidine ion-coupled transport | H+ [extracellular] + Cytidine [extracellular] <=> H+ [cytoplasm] + Cytidine [cytoplasm] | several | - | PA0476 or PA0443 or PA5099 or PA1419 | -
Deoxyadenosine transport in via proton symport | H+ [extracellular] + Deoxyadenosine [extracellular] <=> H+ [cytoplasm] + Deoxyadenosine [cytoplasm] | several | - | PA0476 or PA0443 or PA5099 or PA1419 | -
Deoxycytidine ion-coupled transport | H+ [extracellular] + Deoxycytidine [extracellular] <=> H+ [cytoplasm] + Deoxycytidine [cytoplasm] | several | - | PA0476 or PA0443 or PA5099 or PA1419 | -
INSt2r | H+ [extracellular] + Inosine [extracellular] <=> H+ [cytoplasm] + Inosine [cytoplasm] | several | - | PA0476 or PA0443 or PA5099 or PA1419 | -
Thymidine ion-coupled transport | H+ [extracellular] + Thymidine [extracellular] <=> H+ [cytoplasm] + Thymidine [cytoplasm] | several | - | PA0476 or PA0443 or PA5099 or PA1419 | -
Uridine ion-coupled transport | H+ [extracellular] + Uridine [extracellular] <=> H+ [cytoplasm] + Uridine [cytoplasm] | several | - | PA0476 or PA0443 or PA5099 or PA1419 | -
deoxyguanosine transport in via proton symport | H+ [extracellular] + Deoxyguanosine [extracellular] => H+ [cytoplasm] + Deoxyguanosine [cytoplasm] | several | - | PA0476 or PA1419 or PA5099 | -
deoxyinosine transport in via proton symport | H+ [extracellular] + Deoxyinosine [extracellular] => H+ [cytoplasm] + Deoxyinosine [cytoplasm] | several | - | PA0476 or PA1419 or PA5099 | -
deoxyuridine transport in via proton symport | H+ [extracellular] + Deoxyuridine [extracellular] => H+ [cytoplasm] + Deoxyuridine [cytoplasm] | several | - | PA0476 or PA1419 or PA5099 | -
L-tryptophan transport in via proton symport | H+ [extracellular] + L-Tryptophan [extracellular] <=> H+ [cytoplasm] + L-Tryptophan [cytoplasm] | several | - | aroP2 or aroP1 or mtr | -
Itaconate transporter | 2 H+ [extracellular] + Itaconate [extracellular] <=> 2 H+ [cytoplasm] + Itaconate [cytoplasm] | several | - | PA0884 and PA0885 and PA0886 | -
Sodium-citraconate symporter (dctA and dctPQM) | Na+ [extracellular] + Citraconate [extracellular] <=> Na+ [cytoplasm] + Citraconate [cytoplasm] | several | - | (PA0884 and PA0885 and PA0886) or (PA5169 and PA5168 and PA5167) | -
Sodium-malate symporter (dctA and dctPQM) | Na+ [extracellular] + L-Malate [extracellular] <=> L-Malate [cytoplasm] + Na+ [cytoplasm] | several | - | (PA0884 and PA0885 and PA0886) or (PA5169 and PA5168 and PA5167) | -
L-malate transport in via proton symport | H+ [extracellular] + L-Malate [extracellular] <=> H+ [cytoplasm] + L-Malate [cytoplasm] | several | - | gltP or PA0119 or dctA | -
Sodium-succinate symporter (dctA and dctPQM) | Na+ [extracellular] + Succinate [extracellular] <=> Succinate [cytoplasm] + Na+ [cytoplasm] | several | - | (PA0884 and PA0885 and PA0886) or (PA5169 and PA5168 and PA5167) | -
Succinate efflux via proton symport | 2 H+ [extracellular] + Succinate [extracellular] <=> 2 H+ [cytoplasm] + Succinate [cytoplasm] | several | - | dctA or PA0119 | -
succinate transporter in/out via proton symport | H+ [extracellular] + Succinate [extracellular] <=> H+ [cytoplasm] + Succinate [cytoplasm] | several | - | gltP or PA0119 or dctA | -
L-isoleucine transport via ABC system | H2O [cytoplasm] + ATP [cytoplasm] + L-Isoleucine [extracellular] => H+ [cytoplasm] + Phosphate [cytoplasm] + ADP [cytoplasm] + L-Isoleucine [cytoplasm] | several | - | (braG and braF and braE and braD) or (PA4910 and PA4912 and PA4911 and PA4909) | -
L-isoleucine transport in via proton symport | Na+ [extracellular] + L-Isoleucine [extracellular] <=> L-Isoleucine [cytoplasm] + Na+ [cytoplasm] | several | - | braB | -
L-isoleucine transport in via proton symport | H+ [extracellular] + L-Isoleucine [extracellular] <=> H+ [cytoplasm] + L-Isoleucine [cytoplasm] | several | - | braZ | -
4-Aminobutyrate transport via ABC system | H2O [cytoplasm] + ATP [cytoplasm] + GABA [extracellular] => H+ [cytoplasm] + GABA [cytoplasm] + Phosphate [cytoplasm] + ADP [cytoplasm] | several | - | braC and braD and braE and braF and braG | -
L-alanine transport via ABC system | H2O [cytoplasm] + ATP [cytoplasm] + L-Alanine [extracellular] => H+ [cytoplasm] + Phosphate [cytoplasm] + ADP [cytoplasm] + L-Alanine [cytoplasm] | several | - | braC and braD and braE and braF and braG | -
probable AGCS sodium/alanine/glycine symporter | Na+ [extracellular] + L-Alanine [extracellular] <=> Na+ [cytoplasm] + L-Alanine [cytoplasm] | several | - | PA3461 or PA2252 or PA2533 | -
L-threonine transport via ABC system | H2O [cytoplasm] + ATP [cytoplasm] + L-Threonine [extracellular] => H+ [cytoplasm] + Phosphate [cytoplasm] + ADP [cytoplasm] + L-Threonine [cytoplasm] | several | - | braC and braD and braE and braF and braG | -
L-threonine symport | H+ [extracellular] + L-Threonine [extracellular] <=> H+ [cytoplasm] + L-Threonine [cytoplasm] | several | - | PA2041 and PA2042 | -
L-aspartate transport via ABC system | H2O [cytoplasm] + ATP [cytoplasm] + L-Aspartate [extracellular] => H+ [cytoplasm] + L-Aspartate [cytoplasm] + Phosphate [cytoplasm] + ADP [cytoplasm] | several | 3.6.3.21 | (PA1339 and PA1340 and PA1341 and PA1342) or (PA4192 and PA4193 and PA4194 and PA4195) | -
L-aspartate transport in via proton symport | H+ [extracellular] + L-Aspartate [extracellular] <=> H+ [cytoplasm] + L-Aspartate [cytoplasm] | several | - | gltP | -
L-Glutamate-ABC transport | H2O [cytoplasm] + ATP [cytoplasm] + L-Glutamate [extracellular] => H+ [cytoplasm] + Phosphate [cytoplasm] + ADP [cytoplasm] + L-Glutamate [cytoplasm] | several | 3.6.3.21 | (PA1339 and PA1340 and PA1341) or (PA4192 and PA4193 and PA4194 and PA4195) | -
Na+/glutamate symport | Na+ [extracellular] + L-Glutamate [extracellular] <=> L-Glutamate [cytoplasm] + Na+ [cytoplasm] | several | - | gltS | -
L-glutamate transport in via proton symport | H+ [extracellular] + L-Glutamate [extracellular] <=> H+ [cytoplasm] + L-Glutamate [cytoplasm] | several | - | gltP or gltS | -
uracil transport in/out via proton symport | H+ [extracellular] + Uracil [extracellular] <=> H+ [cytoplasm] + Uracil [cytoplasm] | several | - | PA1507 or PA2938 or PA0443 or codB or PA0476 or PA1419 or PA2073 or PA5099 or PA1519 or uraA or PA0166 or PA0352 or PA4719 | -
potassium transport via ABC system | H2O [cytoplasm] + ATP [cytoplasm] + K+ [extracellular] => H+ [cytoplasm] + Phosphate [cytoplasm] + ADP [cytoplasm] + K+ [cytoplasm] | several | 3.6.3.10, 3.6.3.12 | kdpA and kdpB and kdpC | -
peptide transport in via ABC transport | H2O [cytoplasm] + ATP [cytoplasm] + Peptide [extracellular] => H+ [cytoplasm] + Phosphate [cytoplasm] + ADP [cytoplasm] + Peptide [cytoplasm] | several | - | PA1807 and PA1808 and PA1809 and PA1810 | -
Deoxyribose transport via ABC system | H2O [cytoplasm] + ATP [cytoplasm] + Thyminose [extracellular] => H+ [cytoplasm] + Phosphate [cytoplasm] + ADP [cytoplasm] + Thyminose [cytoplasm] | several | - | rbsC and rbsA and rbsB | -
D-xylose transport via ABC system | H2O [cytoplasm] + ATP [cytoplasm] + Xylose [extracellular] => H+ [cytoplasm] + Phosphate [cytoplasm] + ADP [cytoplasm] + Xylose [cytoplasm] | several | - | rbsC and rbsA and rbsB | -
L-Arabinose-ABC transport | H2O [cytoplasm] + ATP [cytoplasm] + L-Arabinose [extracellular] <=> H+ [cytoplasm] + Phosphate [cytoplasm] + ADP [cytoplasm] + L-Arabinose [cytoplasm] | several | 3.6.3.17 | rbsC and rbsA and rbsB | -
D-serine transport in/out via proton symport | H+ [extracellular] + D-Serine [extracellular] <=> H+ [cytoplasm] + D-Serine [cytoplasm] | several | - | PA2041 and PA2042 | -
L-Serine transport via ABC system | H+ [extracellular] + L-Serine [extracellular] <=> H+ [cytoplasm] + L-Serine [cytoplasm] | several | - | PA2041 and PA2042 | -
ascorbate transport in via proton symport | H+ [extracellular] + L-Ascorbate [extracellular] <=> H+ [cytoplasm] + L-Ascorbate [cytoplasm] | several | - | PA2073 or PA0166 or PA2938 or PA0476 or PA5099 or PA0352 or codB or PA0443 or PA1419 or uraA or PA1507 | -
nitrate transport via ABC system | H2O [cytoplasm] + ATP [cytoplasm] + Nitrate [extracellular] => H+ [cytoplasm] + Phosphate [cytoplasm] + ADP [cytoplasm] + Nitrate [cytoplasm] | several | - | (PA2328 and PA2327 and PA2329) or (PA3449 and PA3448 and PA3447) or (PA2296 and PA2295 and PA2294) or (PA0186 and PA0185 and PA0184) | -
nitrate transport in via proton symport | H+ [extracellular] + Nitrate [extracellular] <=> H+ [cytoplasm] + Nitrate [cytoplasm] | several | - | nasA or narK2 or (narK2 and narK1) | -
D-mannitol transport via ABC system | H2O [cytoplasm] + ATP [cytoplasm] + D-Mannitol [extracellular] => H+ [cytoplasm] + Phosphate [cytoplasm] + ADP [cytoplasm] + D-Mannitol [cytoplasm] | several | - | PA2338 and PA2339 and PA2340 and PA2341 | -
D-mannose transport via ABC system | H2O [cytoplasm] + ATP [cytoplasm] + D-Mannose [extracellular] => H+ [cytoplasm] + Phosphate [cytoplasm] + ADP [cytoplasm] + D-Mannose [cytoplasm] | several | - | PA2338 and PA2339 and PA2340 and PA2341 | -
Maltotriose transport via ABC system | H2O [cytoplasm] + ATP [cytoplasm] + Amylotriose [extracellular] => H+ [cytoplasm] + Phosphate [cytoplasm] + ADP [cytoplasm] + Amylotriose [cytoplasm] | several | 3.6.3 | PA2340 and PA2339 and PA2341 | -
Sorbitol-ABC transport | H2O [cytoplasm] + ATP [cytoplasm] + Sorbitol [extracellular] <=> H+ [cytoplasm] + Phosphate [cytoplasm] + ADP [cytoplasm] + Sorbitol [cytoplasm] | several | - | PA2341 and PA2340 and PA2339 and PA2338 | -
L-methionine R-oxide transport via ABC system | H2O [cytoplasm] + ATP [cytoplasm] + L-methionine_R-oxide [extracellular] => H+ [cytoplasm] + Phosphate [cytoplasm] + ADP [cytoplasm] + L-methionine_R-oxide [cytoplasm] | several | - | PA2351 and PA2350 and PA2349 | -
L-methionine S-oxide transport via ABC system | H2O [cytoplasm] + ATP [cytoplasm] + L-Methionine S-oxide [extracellular] => H+ [cytoplasm] + Phosphate [cytoplasm] + ADP [cytoplasm] + L-Methionine S-oxide [cytoplasm] | several | - | PA2351 and PA2350 and PA2349 | -
manganese transport via ABC system | H2O [cytoplasm] + ATP [cytoplasm] + Mn2+ [extracellular] => H+ [cytoplasm] + Phosphate [cytoplasm] + ADP [cytoplasm] + Mn2+ [cytoplasm] | several | 3.6.3.35 | PA2407 and PA2409 and PA2408 | -
4-Hydroxybenzoate transport | H+ [extracellular] + 4-Hydroxybenzoate [extracellular] <=> H+ [cytoplasm] + 4-Hydroxybenzoate [cytoplasm] | several | - | PA2472 or pcaK | -
cadmium transport out via antiport | H+ [extracellular] + Cd2+ [cytoplasm] <=> H+ [cytoplasm] + Cd2+ [extracellular] | several | - | czcA and czcB and czcC | -
cadminum transport out via antiport | H+ [extracellular] + K+ [extracellular] + Cd2+ [cytoplasm] <=> H+ [cytoplasm] + K+ [cytoplasm] + Cd2+ [extracellular] | several | - | PA1297 | -
cobalt transport out via antiport | H+ [extracellular] + Co2+ [cytoplasm] <=> H+ [cytoplasm] + Co2+ [extracellular] | several | - | czcA and czcB and czcC | -
cobalt transport in/out via permease (no H+) | Co2+ [cytoplasm] <=> Co2+ [extracellular] | several | - | mgtE or PA0397 or PA3983 | -
Vitamin B12 ABC transport | H2O [cytoplasm] + ATP [cytoplasm] + Vitamin_B12 [extracellular] <=> H+ [cytoplasm] + Phosphate [cytoplasm] + ADP [cytoplasm] + Vitamin_B12 [cytoplasm] | several | - | PA2912 and PA2913 and PA2914 | -
maltohexaose transport via ABC system | H2O [cytoplasm] + ATP [cytoplasm] + Maltohexaose [extracellular] => H+ [cytoplasm] + Phosphate [cytoplasm] + ADP [cytoplasm] + Maltohexaose [cytoplasm] | several | - | PA3187 and PA3189 and PA3188 | -
sn-Glycerol ABC transport | H2O [cytoplasm] + ATP [cytoplasm] + Glycerol-3-phosphate [extracellular] <=> H+ [cytoplasm] + Glycerol-3-phosphate [cytoplasm] + Phosphate [cytoplasm] + ADP [cytoplasm] | several | 3.6.3.20 | PA3187 and PA3189 and PA3188 | -
Glycerol-3-phosphate : phosphate antiporter | Phosphate [cytoplasm] + Glycerol-3-phosphate [extracellular] <=> Glycerol-3-phosphate [cytoplasm] + Phosphate [extracellular] | several | - | glpT | -
D-glucose transport via ABC system | H2O [cytoplasm] + ATP [cytoplasm] + D-Glucose [extracellular] => H+ [cytoplasm] + Phosphate [cytoplasm] + ADP [cytoplasm] + D-Glucose [cytoplasm] | several | 3.6.3.17 | PA3190 and PA3189 and PA3188 and PA3187 | -
ethanesulfonate transport via ABC system | H2O [cytoplasm] + ATP [cytoplasm] + ethanesulfonate [extracellular] => H+ [cytoplasm] + Phosphate [cytoplasm] + ADP [cytoplasm] + ethanesulfonate [cytoplasm] | several | - | (PA3445 and PA3442 and PA3443) or (PA3445 and PA3447 and PA3448) or (PA2296 and PA2295 and PA2294) | -

Subsystem: Transport